Vitamin B6 metabolism in Acinetobacter baumannii AB405E4
Subsystem of AGORA2 Acinetobacter baumannii AB405E4, a genome-scale metabolic model of Acinetobacter baumannii AB405E4, version 2.01. It holds 10 reactions and 8 genes.

1. Erythrose 4-phosphate dehydrogenase (E4PD), EC 1.2.1.72
   D-Erythrose 4-phosphate + H2O + NAD+ <-> 4-Phospho-D-erythronate + 2 H+ + NADH  (cytosol)
   Genes: 1222033.3.2814.peg
   MetaNetX MNXR1822

2. Erythronate 4-phosphate (4per) dehydrogenase (PERD), EC 1.1.1.290
   4-Phospho-D-erythronate + NAD+ <-> H+ + NADH + 2-Oxo-3-hydroxy-4-phosphobutanoate  (cytosol)
   Genes: 1222033.3.3260_3.peg
   MetaNetX MNXR4160

3. O-Phospho-4-hydroxy-L-threonine:2-oxoglutarate aminotransferase (OHPBAT), EC 2.6.1.52
   L-glutamate + 2-Oxo-3-hydroxy-4-phosphobutanoate <-> 2-Oxoglutarate + O-Phospho-4-hydroxy-L-threonine  (cytosol)
   Genes: 1222033.3.1330.peg
   MetaNetX MNXR32039

4. 4-Hydroxy-L-threonine synthase (4HTHRS), EC 4.2.3.1
   H2O + O-Phospho-4-hydroxy-L-threonine -> 4-Hydroxy-L-threonine + phosphate  (cytosol)
   Genes: B822_RS0106295
   MetaNetX MNXR239

5. NAD-dependent threonine 4-phosphate dehydrogenase (PHTHRDH), EC 1.1.1.262
   NAD+ + O-Phospho-4-hydroxy-L-threonine <-> 2-Amino-3-oxo-4-phosphonooxybutyrate + H+ + NADH  (cytosol)
   Genes: 1222033.3.2855_6.peg
   MetaNetX MNXR85368

6. pyridoxine 5-phosphate synthase (PDX5PSYN), EC 2.6.99.2
   3-Amino-2-oxopropyl phosphate + 1-deoxy-D-xylulose 5-phosphate -> 2 H2O + H+ + Pyridoxine 5-phosphate + phosphate  (cytosol)
   Genes: 1222033.3.224.peg
   MetaNetX MNXR8716

7. Pyridoxine 5-Phosphate Oxidase (PDX5PO), EC 1.4.3.5
   O2 + Pyridoxine 5-phosphate -> Hydrogen peroxide + Pyridoxal 5-phosphate  (cytosol)
   Genes: 1222033.3.422.peg
   MetaNetX MNXR4138

8. pyridoxine 5-phosphate oxidase (anaerboic (PDX5PO2), EC 1.4.3.5
   NAD+ + Pyridoxine 5-phosphate -> H+ + NADH + Pyridoxal 5-phosphate  (cytosol)

9. Pyridoxine biosynthesis glutamine amidotransferase (PLPS), EC 2.4.2.-
   Glyceraldehyde 3-phosphate + L-glutamine + D-ribulose 5-phosphate(2-) -> L-glutamate + 3 H2O + H+ + phosphate + Pyridoxal 5-phosphate  (cytosol)
   MetaNetX MNXR79873

10. Pyridoxamine 5-Phosphate Oxidase (PYAM5POr), EC 1.4.3.5
   H2O + O2 + Pyridoxamine 5-phosphate -> Hydrogen peroxide + Ammonium + Pyridoxal 5-phosphate  (cytosol)
   Genes: B822_RS0102105
   MetaNetX MNXR84084